glucosylglycerol biosynthesis in an organism or community that the file does not name
Subsystem of Generated by homology with MetaCyc database (JunGeng/Microbiota-D3), a genome-scale metabolic model of an organism or community that the file does not name. It holds 3 reactions and 4 genes.

reaction | equation | compartment | EC | gene rule | PMID
glycerol-3-phosphate dehydrogenase | glycerone phosphate + NADH-P-OR-NOP + H+ => sn-glycerol 3-phosphate + NAD(P)+ | system | 1.1.1.94 | WP_004606248.1 | -
ADP-glucose pyrophosphorylase;glucose 1-phosphate adenylyltransferase;glucose-1-phosphate adenylyltransferase | ATP + alpha-D-glucopyranose 1-phosphate + H+ => ADP-alpha-D-glucose + diphosphate | system | 2.7.7.27 | WP_004607147.1 or WP_004607148.1 | -
phosphoglucomutase;alpha-phosphoglucomutase | alpha-D-glucopyranose 1-phosphate <=> D-glucose-6-phosphate | system | 5.4.2.2 | WP_004607155.1 | -